One subsystem of mbry_add_bio_from_modelseed (xinlia/BuildGEM), a genome-scale metabolic model of Methylocystis bryophila: 14 reactions.
The model file names no subsystems; reactions are grouped by the subsystem or pathway that their identifiers have in BiGG, VMH, KEGG or MetaCyc, so a group may be only a fragment of its pathway.

reaction | equation | compartment | EC | gene rule | PMID
butanoyl-CoA:acetyl-CoA C-butanoyltransferase | Butyryl-CoA + Acetyl-CoA ⇌ 3-Oxohexanoyl-CoA + CoA | cytosol | 2.3.1.16, 2.3.1.9 | - | -
(S)-Hydroxyhexanoyl-CoA:NAD+ oxidoreductase | (S)-Hydroxyhexanoyl-CoA + NAD ⇌ NADH + H+ + 3-Oxohexanoyl-CoA | cytosol | 1.1.1.211, 1.1.1.35 | - | -
(S)-Hydroxyhexanoyl-CoA hydro-lyase | (S)-Hydroxyhexanoyl-CoA ⇌ (2E)-Hexenoyl-CoA + H2O | cytosol | 4.2.1.-, 4.2.1.17, 4.2.1.74 | - | -
(S)-Hydroxyoctanoyl-CoA:NAD+ oxidoreductase | (S)-Hydroxyoctanoyl-CoA + NAD ⇌ 3-Oxooctanoyl-CoA + NADH + H+ | cytosol | 1.1.1.211, 1.1.1.35 | - | -
(S)-Hydroxyoctanoyl-CoA hydro-lyase | (S)-Hydroxyoctanoyl-CoA ⇌ (2E)-Octenoyl-CoA + H2O | cytosol | 4.2.1.17, 4.2.1.74 | - | -
(S)-Hydroxydecanoyl-CoA:NAD+ oxidoreductase | (S)-Hydroxydecanoyl-CoA + NAD ⇌ 3-Oxodecanoyl-CoA + NADH + H+ | cytosol | 1.1.1.211, 1.1.1.35 | - | -
(S)-Hydroxydecanoyl-CoA hydro-lyase | (S)-Hydroxydecanoyl-CoA ⇌ (2E)-Decenoyl-CoA + H2O | cytosol | 4.2.1.17, 4.2.1.74 | - | -
(S)-3-Hydroxydodecanoyl-CoA:NAD+ oxidoreductase | (S)-3-Hydroxydodecanoyl-CoA + NAD ⇌ 3-Oxododecanoyl-CoA + NADH + H+ | cytosol | 1.1.1.211, 1.1.1.35 | - | -
(S)-3-Hydroxydodecanoyl-CoA hydro-lyase | (S)-3-Hydroxydodecanoyl-CoA ⇌ (2E)-Dodecenoyl-CoA + H2O | cytosol | 4.2.1.17, 4.2.1.74 | - | -
(S)-3-Hydroxytetradecanoyl-CoA hydro-lyase | (S)-3-Hydroxytetradecanoyl-CoA ⇌ (2E)-Tetradecenoyl-CoA + H2O | cytosol | 4.2.1.17, 4.2.1.74 | - | -
(S)-3-Hydroxytetradecanoyl-CoA:NAD+ oxidoreductase | NAD + (S)-3-Hydroxytetradecanoyl-CoA ⇌ 3-Oxotetradecanoyl-CoA + NADH + H+ | cytosol | 1.1.1.211, 1.1.1.35 | - | -
(S)-3-Hydroxyhexadecanoyl-CoA:NAD+ oxidoreductase | (S)-3-Hydroxyhexadecanoyl-CoA + NAD ⇌ 3-Oxopalmitoyl-CoA + NADH + H+ | cytosol | 1.1.1.211, 1.1.1.35 | - | -
(S)-3-Hydroxyhexadecanoyl-CoA hydro-lyase | (S)-3-Hydroxyhexadecanoyl-CoA ⇌ (2E)-Hexadecenoyl-CoA + H2O | cytosol | 4.2.1.17, 4.2.1.74 | - | -
Palmitoyl-CoA hydrolase | H2O + Palmitoyl-CoA → CoA + H+ + Palmitate | cytosol | 3.1.2.2, 3.1.2.22 | - | -

Subsystem: Fatty acid elongation